One subsystem of AGORA2 Streptococcus pneumoniae INV104, a genome-scale metabolic model of Streptococcus pneumoniae INV104, version 2.01: 123 reactions and 15 genes.

- 14-methyl-hexa-decanoyl-ACP + CoA ⇌ acyl carrier protein + fa12coa,Anteiso-C17:0 CoA Anteisoheptadecanoyl-CoA in the cytosol. 14-methyl-hexa-decanoyl-ACP[acyl-carrier-protein] transferase (EC 2.3.1.180), encoded by INV104_RS02115.
- 2-methylbutanoyl-CoA(4-) + acyl carrier protein ⇌ 2-methylbutanoyl-ACP,2-methylbutyryl-ACP + CoA in the cytosol. 2-methylbutanoyl-CoA[acyl-carrier-protein] transferase (EC 2.3.1.180), encoded by INV104_RS02115.
- 12-methyl-tetra-decanoyl-ACP + CoA ⇌ acyl carrier protein + fa4coa,Anteiso-C15:0 CoA Anteisopentadecanoyl-CoA in the cytosol. 12-methyl-tetra-decanoyl-ACP[acyl-carrier-protein] transferase (EC 2.3.1.180), encoded by INV104_RS02115.
- acyl carrier protein + isobutyryl-CoA(4-) ⇌ 2-methylpropionyl-ACP,isobutyryl-ACP + CoA in the cytosol. 2-methylpropionyl-CoA[acyl-carrier-protein] transferase (EC 2.3.1.180), encoded by INV104_RS02115.
- 14-methyl-pentadecanoyl-ACP + CoA ⇌ acyl carrier protein + fa6coa,Iso-C16:0 CoA Isohexadecanoyl-CoA in the cytosol. 14-methyl-pentadecanoyl-ACP[acyl-carrier-protein] transferase (EC 2.3.1.180), encoded by INV104_RS02115.
- 15-methyl-hexa-decanoyl-ACP + CoA ⇌ acyl carrier protein + fa11coa, Iso-C17:0 CoA Isoheptadecanoyl-CoA in the cytosol. 15-methyl-hexa-decanoyl-ACP[acyl-carrier-protein] transferase (EC 2.3.1.180), encoded by INV104_RS02115.
- 13-methyl-tetra-decanoyl-ACP + CoA ⇌ acyl carrier protein + fa3coa,Iso-C15:0 CoA Isopentadecanoyl-CoA in the cytosol. 13-methyl-tetra-decanoyl-ACP[acyl-carrier-protein] transferase (EC 2.3.1.180), encoded by INV104_RS02115.
- 12-methyl-tridecanoyl-ACP + CoA ⇌ acyl carrier protein + fa1coa,Iso-C14:0 CoA Isotetradecanoyl-CoA in the cytosol. 12-methyl-tridecanoyl-ACP[acyl-carrier-protein] transferase (EC 2.3.1.180), encoded by INV104_RS02115.
- acyl carrier protein + Isovaleryl-CoA ⇌ 3-methylbutanoyl-ACP,isovaleryl-ACP + CoA in the cytosol. 3-methylbutanoyl-CoA[acyl-carrier-protein] transferase (EC 2.3.1.180), encoded by INV104_RS02115.
- CoA + Palmitoyl-ACP (n-C16:0ACP) ⇌ acyl carrier protein + Palmitoyl-CoA (n-C16:0CoA) in the cytosol. hexadecanoyl-ACP[acyl-carrier-protein] transferase (EC 2.3.1.180), encoded by INV104_RS02115.
- CoA + Octadecanoyl-ACP (n-C18:0ACP) ⇌ acyl carrier protein + Stearoyl-CoA (n-C18:0CoA) in the cytosol. stearyl-ACP[acyl-carrier-protein] transferase (EC 2.3.1.180), encoded by INV104_RS02115.
- CoA + Myristoyl-ACP (n-C14:0ACP) ⇌ acyl carrier protein + Tetradecanoyl-CoA (n-C14:0CoA) in the cytosol. tetradecanoyl-ACP[acyl-carrier-protein] transferase (EC 2.3.1.180), encoded by INV104_RS02115.
- 1-tetradecanoyl-sn-glycerol 3-phosphate + Tetradecanoyl-CoA (n-C14:0CoA) → CoA + 1,2-ditetradecanoyl-sn-glycerol 3-phosphate in the cytosol. myristoyl-1-acylglycerol-3-phosphate O-acyltransferase (EC 2.3.1.51), encoded by INV104_RS07915.
- CTP + H+ + 1,2-ditetradecanoyl-sn-glycerol 3-phosphate → CDP-1,2-ditetradecanoylglycerol + Diphosphate in the cytosol. CDP-diacylglycerol synthetase (n-C14:0) (EC 2.7.7.41), encoded by INV104_RS01300.
- CDP-1,2-ditetradecanoylglycerol + Glycerol 3-phosphate → CMP + H+ + Phosphatidylglycerophosphate (ditetradecanoyl, n-C14:0) in the cytosol. Phosphatidylglycerol synthase (n-C14:0) (EC 2.7.8.5), encoded by INV104_RS11235.
- H2O + Phosphatidylglycerophosphate (ditetradecanoyl, n-C14:0) → Phosphatidylglycerol (ditetradecanoyl, n-C14:0) + phosphate in the cytosol. phosphatidylglycerol phosphate phosphatase (n-C14:0) (EC 3.1.3.27), encoded by INV104_RS09590.
- 2 Phosphatidylglycerol (ditetradecanoyl, n-C14:0) ⇌ cardiolipin (tetratetradecanoyl, n-C14:0) + Glycerol in the cytosol. myristoyl-cardiolipin synthase (EC 2.7.8.-), encoded by INV104_RS00990.
- 2 Phosphatidylglycerol (dihexadecanoyl, n-C16:0) ⇌ cardiolipin (tetrahexadecanoyl, n-C16:0) + Glycerol in the cytosol. palmitoyl-cardiolipin synthase (EC 2.7.8.-), encoded by INV104_RS00990.
- 2 Phosphatidylglycerol (dioctadecanoyl, n-C18:0) ⇌ cardiolipin (tetraoctadecanoyl, n-C18:0) + Glycerol in the cytosol. stearoyl-cardiolipin synthase (EC 2.7.8.-), encoded by INV104_RS00990.
- 2 Phosphatidylglycerol (12-methyl-tetradecanoyl, anteiso-C15) ⇌ cardiolipin (12-methyl-tetradecanoyl, anteiso-C15) + Glycerol in the cytosol. anteisopentadecanoyl-cardiolipin synthase (EC 2.7.8.-), encoded by INV104_RS00990.
- 2 Phosphatidylglycerol (14-methyl-hexadecanoyl, anteiso-C17) ⇌ cardiolipin (14-methyl-hexadecanoyl, anteiso-C17) + Glycerol in the cytosol. anteisoheptadecanoyl-cardiolipin synthase (EC 2.7.8.-), encoded by INV104_RS00990.
- 2 Phosphatidylglycerol (12-methyltridecanoyl, iso-C14) ⇌ cardiolipin (12-methyl-tridecanoyl, iso-C14) + Glycerol in the cytosol. isotetradecanoyl-cardiolipin synthase (EC 2.7.8.-), encoded by INV104_RS00990.
- 2 Phosphatidylglycerol (13-methyltetradecanoyl, iso-C15) ⇌ cardiolipin (13-methyl-tetradecanoyl, iso-C15) + Glycerol in the cytosol. isopentadecanoyl-cardiolipin synthase (EC 2.7.8.-), encoded by INV104_RS00990.
- 2 Phosphatidylglycerol (14-methylpentadecanoyl, iso-C16) ⇌ cardiolipin (14-methyl-pentadecanoyl, iso-C16) + Glycerol in the cytosol. isohexadecanoyl-cardiolipin synthase (EC 2.7.8.-), encoded by INV104_RS00990.
- 2 Phosphatidylglycerol (15-methyl-hexadecanoyl, iso-C17) ⇌ cardiolipin (15-methyl-hexadecanoyl, iso-C17) + Glycerol in the cytosol. isoheptadecanoyl-cardiolipin synthase (EC 2.7.8.-), encoded by INV104_RS00990.
- Glycerol + NAD+ → glycerone + H+ + NADH in the cytosol. Glycerol dehydrogenase (EC 1.1.1.6), encoded by INV104_RS01260.
- ATP + Glycerol → ADP + Glycerol 3-phosphate + H+ in the cytosol. Glycerol Kinase (EC 2.7.1.30), encoded by INV104_RS11055.
- Dodecanoyl-ACP (n-C12:0ACP) + Glycerol 3-phosphate → 1-acyl-sn-glycerol 3-phosphate(2-) + acyl carrier protein in the cytosol. glycerol-3-phosphate acyltransferase (C12:0) (EC 2.3.1.15), encoded by INV104_RS00225 and INV104_RS04120.
- 1-acyl-sn-glycerol 3-phosphate(2-) + Dodecanoyl-ACP (n-C12:0ACP) → acyl carrier protein + 1,2-didodecanoyl-sn-glycerol 3-phosphate in the cytosol. 1-tetradecanoyl-sn-glycerol 3-phosphate O-acyltransferase (n-C12:0) (EC 2.3.1.51), encoded by INV104_RS07915.
- CTP + H+ + 1,2-didodecanoyl-sn-glycerol 3-phosphate → CDP-1,2-didodecanoylglycerol + Diphosphate in the cytosol. CDP-diacylglycerol synthetase (n-C12:0) (EC 2.7.7.41), encoded by INV104_RS01300.
- CDP-1,2-didodecanoylglycerol + Glycerol 3-phosphate → CMP + H+ + Phosphatidylglycerophosphate (didodecanoyl, n-C12:0) in the cytosol. Phosphatidylglycerol synthase (n-C12:0) (EC 2.7.8.5), encoded by INV104_RS11235.
- H2O + Phosphatidylglycerophosphate (didodecanoyl, n-C12:0) → Phosphatidylglycerol (didodecanoyl, n-C12:0) + phosphate in the cytosol. phosphatidylglycerol phosphate phosphatase (n-C14:0) (EC 3.1.3.27), encoded by INV104_RS09590.
- Glycerol 3-phosphate + Myristoyl-ACP (n-C14:0ACP) → 1-tetradecanoyl-sn-glycerol 3-phosphate + acyl carrier protein in the cytosol. glycerol-3-phosphate acyltransferase (C14:0) (EC 2.3.1.15), encoded by INV104_RS04120 and INV104_RS00225.
- 1-tetradecanoyl-sn-glycerol 3-phosphate + Myristoyl-ACP (n-C14:0ACP) → acyl carrier protein + 1,2-ditetradecanoyl-sn-glycerol 3-phosphate in the cytosol. 1-tetradecanoyl-sn-glycerol 3-phosphate O-acyltransferase (n-C14:0) (EC 2.3.1.51), encoded by INV104_RS07915.
- Glycerol 3-phosphate + cis-tetradec-7-enoyl-[acyl-carrier protein] (n-C14:1) → 1-tetradec-7-enoyl-sn-glycerol 3-phosphate + acyl carrier protein in the cytosol. glycerol-3-phosphate acyltransferase (C14:1) (EC 2.3.1.15), encoded by INV104_RS04120 and INV104_RS00225.
- 1-tetradec-7-enoyl-sn-glycerol 3-phosphate + cis-tetradec-7-enoyl-[acyl-carrier protein] (n-C14:1) → acyl carrier protein + 1,2-ditetradec-7-enoyl-sn-glycerol 3-phosphate in the cytosol. 1-tetradec-7-enoyl-sn-glycerol 3-phosphate O-acyltransferase (n-C14:1) (EC 2.3.1.51), encoded by INV104_RS07915.
- CTP + H+ + 1,2-ditetradec-7-enoyl-sn-glycerol 3-phosphate → CDP-1,2-ditetradec-7-enoylglycerol + Diphosphate in the cytosol. CDP-diacylglycerol synthetase (n-C14:1) (EC 2.7.7.41), encoded by INV104_RS01300.
- CDP-1,2-ditetradec-7-enoylglycerol + Glycerol 3-phosphate → CMP + H+ + Phosphatidylglycerophosphate (ditetradec-7-enoyl, n-C14:1) in the cytosol. Phosphatidylglycerol synthase (n-C14:1) (EC 2.7.8.5), encoded by INV104_RS11235.
- H2O + Phosphatidylglycerophosphate (ditetradec-7-enoyl, n-C14:1) → Phosphatidylglycerol (ditetradec-7-enoyl, n-C14:1) + phosphate in the cytosol. phosphatidylglycerol phosphate phosphatase (n-C14:1) (EC 3.1.3.27), encoded by INV104_RS09590.
- Glycerol 3-phosphate + Palmitoyl-ACP (n-C16:0ACP) → 1-hexadecanoyl-sn-glycerol 3-phosphate + acyl carrier protein in the cytosol. glycerol-3-phosphate acyltransferase (C16:0) (EC 2.3.1.15), encoded by INV104_RS00225 and INV104_RS04120.
- 1-hexadecanoyl-sn-glycerol 3-phosphate + Palmitoyl-CoA (n-C16:0CoA) → CoA + 1,2-dihexadecanoyl-sn-glycerol 3-phosphate in the cytosol. palmitoyl-1-acylglycerol-3-phosphate O-acyltransferase (EC 2.3.1.51), encoded by INV104_RS07915.
- CTP + H+ + 1,2-dihexadecanoyl-sn-glycerol 3-phosphate → CDP-1,2-dihexadecanoylglycerol + Diphosphate in the cytosol. CDP-diacylglycerol synthetase (n-C16:0) (EC 2.7.7.41), encoded by INV104_RS01300.
- CDP-1,2-dihexadecanoylglycerol + Glycerol 3-phosphate → CMP + H+ + Phosphatidylglycerophosphate (dihexadecanoyl, n-C16:0) in the cytosol. Phosphatidylglycerol synthase (n-C16:0) (EC 2.7.8.5), encoded by INV104_RS11235.
- H2O + Phosphatidylglycerophosphate (dihexadecanoyl, n-C16:0) → Phosphatidylglycerol (dihexadecanoyl, n-C16:0) + phosphate in the cytosol. phosphatidylglycerol phosphate phosphatase (n-C16:0) (EC 3.1.3.27), encoded by INV104_RS09590.
- 1-hexadecanoyl-sn-glycerol 3-phosphate + Palmitoyl-ACP (n-C16:0ACP) → acyl carrier protein + 1,2-dihexadecanoyl-sn-glycerol 3-phosphate in the cytosol. 1-hexadecanoyl-sn-glycerol 3-phosphate O-acyltransferase (n-C16:0) (EC 2.3.1.51), encoded by INV104_RS07915.
- Glycerol 3-phosphate + cis-hexadec-9-enoyl-[acyl-carrier protein] (n-C16:1) → 1-hexadec-9-enoyl-sn-glycerol 3-phosphate + acyl carrier protein in the cytosol. glycerol-3-phosphate acyltransferase (C16:1) (EC 2.3.1.15), encoded by INV104_RS00225 and INV104_RS04120.
- 1-hexadec-9-enoyl-sn-glycerol 3-phosphate + cis-hexadec-9-enoyl-[acyl-carrier protein] (n-C16:1) → acyl carrier protein + 1,2-dihexadec-9-enoyl-sn-glycerol 3-phosphate in the cytosol. 1-hexadec-7-enoyl-sn-glycerol 3-phosphate O-acyltransferase (n-C16:1) (EC 2.3.1.51), encoded by INV104_RS07915.
- CTP + H+ + 1,2-dihexadec-9-enoyl-sn-glycerol 3-phosphate → CDP-1,2-dihexadec-9-enoylglycerol + Diphosphate in the cytosol. CDP-diacylglycerol synthetase (n-C16:1) (EC 2.7.7.41), encoded by INV104_RS01300.
- CDP-1,2-dihexadec-9-enoylglycerol + Glycerol 3-phosphate → CMP + H+ + Phosphatidylglycerophosphate (dihexadec-9-enoyl, n-C16:1) in the cytosol. Phosphatidylglycerol synthase (n-C16:1) (EC 2.7.8.5), encoded by INV104_RS11235.
- H2O + Phosphatidylglycerophosphate (dihexadec-9-enoyl, n-C16:1) → Phosphatidylglycerol (dihexadec-9-enoyl, n-C16:1) + phosphate in the cytosol. phosphatidylglycerol phosphate phosphatase (n-C16:1) (EC 3.1.3.27), encoded by INV104_RS09590.
- Glycerol 3-phosphate + Octadecanoyl-ACP (n-C18:0ACP) → 1-octadecanoyl-sn-glycerol 3-phosphate + acyl carrier protein in the cytosol. glycerol-3-phosphate acyltransferase (C18:0) (EC 2.3.1.15), encoded by INV104_RS00225 and INV104_RS04120.
- 1-octadecanoyl-sn-glycerol 3-phosphate + Stearoyl-CoA (n-C18:0CoA) → CoA + 1,2-dioctadecanoyl-sn-glycerol 3-phosphate in the cytosol. stearoyl-1-acylglycerol-3-phosphate O-acyltransferase (EC 2.3.1.51), encoded by INV104_RS07915.
- CTP + H+ + 1,2-dioctadecanoyl-sn-glycerol 3-phosphate → CDP-1,2-dioctadecanoylglycerol + Diphosphate in the cytosol. CDP-diacylglycerol synthetase (n-C18:0) (EC 2.7.7.41), encoded by INV104_RS01300.
- CDP-1,2-dioctadecanoylglycerol + Glycerol 3-phosphate → CMP + H+ + Phosphatidylglycerophosphate (dioctadecanoyl, n-C18:0) in the cytosol. Phosphatidylglycerol synthase (n-C18:0) (EC 2.7.8.5), encoded by INV104_RS11235.
- H2O + Phosphatidylglycerophosphate (dioctadecanoyl, n-C18:0) → Phosphatidylglycerol (dioctadecanoyl, n-C18:0) + phosphate in the cytosol. phosphatidylglycerol phosphate phosphatase (n-C18:0) (EC 3.1.3.27), encoded by INV104_RS09590.
- CDP-1,2-dioctadecanoylglycerol + L-serine → CMP + H+ + phosphatidylserine (dioctadecanoyl, n-C18:0) in the cytosol. Phosphatidylserine syntase (n-C18:0) (EC 2.7.8.8), no gene assigned.
- H+ + phosphatidylserine (dioctadecanoyl, n-C18:0) → CO2 + phosphatidylethanolamine (dioctadecanoyl, n-C18:0) in the cytosol. Phosphatidylserine decarboxylase (n-C18:0) (EC 4.1.1.65), no gene assigned.
- H2O + 1,2-dioctadecanoyl-sn-glycerol 3-phosphate → 1,2-Diacyl-sn-glycerol (dioctadecanoyl, n-C18:0) + phosphate in the cytosol. Phosphatidate phosphatase (n-C18:0) (EC 3.1.3.4), no gene assigned.
- 1,2-Diacyl-sn-glycerol (dioctadecanoyl, n-C18:0) + ATP → ADP + H+ + 1,2-dioctadecanoyl-sn-glycerol 3-phosphate in the cytosol. diacylglycerol kinase (n-C18:0) (EC 2.7.1.107), encoded by INV104_RS04860.
- 1-octadecanoyl-sn-glycerol 3-phosphate + Octadecanoyl-ACP (n-C18:0ACP) → acyl carrier protein + 1,2-dioctadecanoyl-sn-glycerol 3-phosphate in the cytosol. 1-octadecanoyl-sn-glycerol 3-phosphate O-acyltransferase (n-C18:0) (EC 2.3.1.51), encoded by INV104_RS07915.
- Glycerol 3-phosphate + cis-octadec-11-enoyl-[acyl-carrier protein] (n-C18:1) → 1-octadec-11-enoyl-sn-glycerol 3-phosphate + acyl carrier protein in the cytosol. glycerol-3-phosphate acyltransferase (C18:1) (EC 2.3.1.15), encoded by INV104_RS04120 and INV104_RS00225.
- 1-octadec-11-enoyl-sn-glycerol 3-phosphate + cis-octadec-11-enoyl-[acyl-carrier protein] (n-C18:1) → acyl carrier protein + 1,2-dioctadec-11-enoyl-sn-glycerol 3-phosphate in the cytosol. 1-octadec-7-enoyl-sn-glycerol 3-phosphate O-acyltransferase (n-C18:1) (EC 2.3.1.51), encoded by INV104_RS07915.
- CTP + H+ + 1,2-dioctadec-11-enoyl-sn-glycerol 3-phosphate → CDP-1,2-dioctadec-11-enoylglycerol + Diphosphate in the cytosol. CDP-diacylglycerol synthetase (n-C18:1) (EC 2.7.7.41), encoded by INV104_RS01300.
- CDP-1,2-dioctadec-11-enoylglycerol + Glycerol 3-phosphate → CMP + H+ + Phosphatidylglycerophosphate (dioctadec-11-enoyl, n-C18:1) in the cytosol. Phosphatidylglycerol synthase (n-C18:1) (EC 2.7.8.5), encoded by INV104_RS11235.
- H2O + Phosphatidylglycerophosphate (dioctadec-11-enoyl, n-C18:1) → Phosphatidylglycerol (dioctadec-11-enoyl, n-C18:1) + phosphate in the cytosol. phosphatidylglycerol phosphate phosphatase (n-C18:1) (EC 3.1.3.27), encoded by INV104_RS09590.
- fa4coa,Anteiso-C15:0 CoA Anteisopentadecanoyl-CoA + Glycerol 3-phosphate + H+ → 1-anteisopentadecanoyl-sn-glycerol 3-phosphate (12-methyl-tetradecanoyl, anteiso-C15) + CoA in the cytosol. anteisopentadecanoyl-glycerol-3-phosphate O-acyltransferase (EC 2.3.1.15), encoded by INV104_RS00225 and INV104_RS04120.
- 1-anteisopentadecanoyl-sn-glycerol 3-phosphate (12-methyl-tetradecanoyl, anteiso-C15) + fa4coa,Anteiso-C15:0 CoA Anteisopentadecanoyl-CoA → CoA + H+ + 1,2-dianteisopentadecanoyl-sn-glycerol 3-phosphate (12-methyl-tetradecanoyl, anteiso-C15) in the cytosol. anteisopentadecanoyl-1-acylglycerol-3-phosphate O-acyltransferase (EC 2.3.1.51), encoded by INV104_RS07915.
- CTP + H+ + 1,2-dianteisopentadecanoyl-sn-glycerol 3-phosphate (12-methyl-tetradecanoyl, anteiso-C15) → CDP-1,2-dianteisopentadecanoylglycerol (12-methyl-tetradecanoyl, anteiso-C15) + Diphosphate in the cytosol. anteisopentadecanoyl-phosphatidate cytidylyltransferase (EC 2.7.7.41), encoded by INV104_RS01300.
- CDP-1,2-dianteisopentadecanoylglycerol (12-methyl-tetradecanoyl, anteiso-C15) + Glycerol 3-phosphate → CMP + H+ + Phosphatidylglycerophosphate (12-methyl-tetradecanoyl, anteiso-C15) in the cytosol. anteisopentadecanoyl-CDPdiacylglycerolsn-glycerol-3-phosphate 3-phosphatidyltransferase (EC 2.7.8.5), encoded by INV104_RS11235.
- H2O + Phosphatidylglycerophosphate (12-methyl-tetradecanoyl, anteiso-C15) → Phosphatidylglycerol (12-methyl-tetradecanoyl, anteiso-C15) + phosphate in the cytosol. anteisopentadecanoyl-Phosphatidylglycerophosphate phosphohydrolase (EC 3.1.3.27), encoded by INV104_RS09590.
- fa12coa,Anteiso-C17:0 CoA Anteisoheptadecanoyl-CoA + Glycerol 3-phosphate → 1-anteisoheptadecanoyl-sn-glycerol 3-phosphate (14-methyl-hexadecanoyl, anteiso-C17) + CoA in the cytosol. anteisoheptadecanoyl-glycerol-3-phosphate O-acyltransferase (EC 2.3.1.15), encoded by INV104_RS00225 and INV104_RS04120.
- 1-anteisoheptadecanoyl-sn-glycerol 3-phosphate (14-methyl-hexadecanoyl, anteiso-C17) + fa12coa,Anteiso-C17:0 CoA Anteisoheptadecanoyl-CoA → CoA + 1,2-dianteisoheptadecanoyl-sn-glycerol 3-phosphate (14-methyl-hexadecanoyl, anteiso-C17) in the cytosol. anteisoheptadecanoyl-1-acylglycerol-3-phosphate O-acyltransferase (EC 2.3.1.51), encoded by INV104_RS07915.
- CTP + H+ + 1,2-dianteisoheptadecanoyl-sn-glycerol 3-phosphate (14-methyl-hexadecanoyl, anteiso-C17) → CDP-1,2-dianteisoheptadecanoylglycerol (14-methyl-hexadecanoyl, anteiso-C17) + Diphosphate in the cytosol. anteisoheptadecanoyl-phosphatidate cytidylyltransferase (EC 2.7.7.41), encoded by INV104_RS01300.
- CDP-1,2-dianteisoheptadecanoylglycerol (14-methyl-hexadecanoyl, anteiso-C17) + Glycerol 3-phosphate → CMP + H+ + Phosphatidylglycerophosphate (14-methyl-hexadecanoyl, anteiso-C17) in the cytosol. anteisoheptadecanoyl-CDPdiacylglycerolsn-glycerol-3-phosphate 3-phosphatidyltransferase (EC 2.7.8.5), encoded by INV104_RS11235.
- H2O + Phosphatidylglycerophosphate (14-methyl-hexadecanoyl, anteiso-C17) → Phosphatidylglycerol (14-methyl-hexadecanoyl, anteiso-C17) + phosphate in the cytosol. anteisoheptadecanoyl-Phosphatidylglycerophosphate phosphohydrolase (EC 3.1.3.27), encoded by INV104_RS09590.
- CDP-1,2-dianteisoheptadecanoylglycerol (14-methyl-hexadecanoyl, anteiso-C17) + L-serine → CMP + H+ + Phosphatidylserine (14-methyl-hexadecanoyl, anteiso-C17) in the cytosol. anteisoheptadecanoyl-CDPdiacylglycerol-serine O-phosphatidyltransferase (EC 2.7.8.8), no gene assigned.
- H+ + Phosphatidylserine (14-methyl-hexadecanoyl, anteiso-C17) → CO2 + Phosphatidylethanolamine (14-methyl-hexadecanoyl, anteiso-C17) in the cytosol. anteisoheptadecanoyl-phosphatidylserine decarboxylase (EC 4.1.1.65), no gene assigned.
- H2O + 1,2-dianteisoheptadecanoyl-sn-glycerol 3-phosphate (14-methyl-hexadecanoyl, anteiso-C17) → 1,2-Dianteisoheptadecanoyl-sn-glycerol + phosphate in the cytosol. anteisoheptadecanoyl-phosphatidic acid phosphatase (EC 3.1.3.4), no gene assigned.
- 1,2-Dianteisoheptadecanoyl-sn-glycerol + UDPglucose ⇌ H+ + Monoglucosyl-1,2 dianteisoheptadecanoylglycerol + UDP in the cytosol. anteisoheptadecanoyl-UDP-glucosyltransferase (monoglucosyl), no gene assigned.
- Monoglucosyl-1,2 dianteisoheptadecanoylglycerol + UDPglucose ⇌ Diglucosyl-1,2 dianteisoheptadecanoylglycerol + H+ + UDP in the cytosol. anteisoheptadecanoyl-UDP-glucosyltransferase (diglucosyl), no gene assigned.
- 1,2-Dianteisoheptadecanoyl-sn-glycerol + ATP → ADP + H+ + 1,2-dianteisoheptadecanoyl-sn-glycerol 3-phosphate (14-methyl-hexadecanoyl, anteiso-C17) in the cytosol. anteisoheptadecanoyl-Diacylglycerol kinase (EC 2.7.1.107), encoded by INV104_RS04860.
- Glycerol 3-phosphate + H+ + fa1coa,Iso-C14:0 CoA Isotetradecanoyl-CoA → 1-isotetradecanoyl-sn-glycerol 3-phosphate (12-methyl-tridecanoyl, iso-C14) + CoA in the cytosol. isotetradecanoyl-glycerol-3-phosphate O-acyltransferase (EC 2.3.1.15), encoded by INV104_RS00225 and INV104_RS04120.
- 1-isotetradecanoyl-sn-glycerol 3-phosphate (12-methyl-tridecanoyl, iso-C14) + fa1coa,Iso-C14:0 CoA Isotetradecanoyl-CoA → CoA + H+ + 1,2-diisotetradecanoyl-sn-glycerol 3-phosphate (12-methyl-tridecanoyl, iso-C14) in the cytosol. isotetradecanoyl-1-acylglycerol-3-phosphate O-acyltransferase (EC 2.3.1.51), encoded by INV104_RS07915.
- CTP + H+ + 1,2-diisotetradecanoyl-sn-glycerol 3-phosphate (12-methyl-tridecanoyl, iso-C14) → CDP-1,2-diisotetradecanoylglycerol (12-methyl-tridecanoyl, iso-C14) + Diphosphate in the cytosol. isotetradecanoyl-phosphatidate cytidylyltransferase (EC 2.7.7.41), encoded by INV104_RS01300.
- CDP-1,2-diisotetradecanoylglycerol (12-methyl-tridecanoyl, iso-C14) + Glycerol 3-phosphate → CMP + H+ + Phosphatidylglycerophosphate (12-methyltridecanoyl, iso-C14) in the cytosol. isotetradecanoyl-CDPdiacylglycerolsn-glycerol-3-phosphate 3-phosphatidyltransferase (EC 2.7.8.5), encoded by INV104_RS11235.
- H2O + Phosphatidylglycerophosphate (12-methyltridecanoyl, iso-C14) → Phosphatidylglycerol (12-methyltridecanoyl, iso-C14) + phosphate in the cytosol. isotetradecanoyl-Phosphatidylglycerophosphate phosphohydrolase (EC 3.1.3.27), encoded by INV104_RS09590.
- Glycerol 3-phosphate + H+ + fa3coa,Iso-C15:0 CoA Isopentadecanoyl-CoA → 1-isopentadecanoyl-sn-glycerol 3-phosphate (13-methyl-tetradecanoyl, iso-C15) + CoA in the cytosol. isopentadecanoyl-glycerol-3-phosphate O-acyltransferase (EC 2.3.1.15), encoded by INV104_RS04120 and INV104_RS00225.
- 1-isopentadecanoyl-sn-glycerol 3-phosphate (13-methyl-tetradecanoyl, iso-C15) + fa3coa,Iso-C15:0 CoA Isopentadecanoyl-CoA → CoA + H+ + 1,2-diisopentadecanoyl-sn-glycerol 3-phosphate (13-methyl-tetradecanoyl, iso-C15) in the cytosol. isopentadecanoyl-1-acylglycerol-3-phosphate O-acyltransferase (EC 2.3.1.51), encoded by INV104_RS07915.
- CTP + H+ + 1,2-diisopentadecanoyl-sn-glycerol 3-phosphate (13-methyl-tetradecanoyl, iso-C15) → CDP-1,2-diisopentadecanoylglycerol (13-methyl-tetradecanoyl, iso-C15) + Diphosphate in the cytosol. isopentadecanoyl-phosphatidate cytidylyltransferase (EC 2.7.7.41), encoded by INV104_RS01300.
- CDP-1,2-diisopentadecanoylglycerol (13-methyl-tetradecanoyl, iso-C15) + Glycerol 3-phosphate → CMP + H+ + Phosphatidylglycerophosphate (13-methyltetradecanoyl, iso-C15) in the cytosol. isopentadecanoyl-CDPdiacylglycerolsn-glycerol-3-phosphate 3-phosphatidyltransferase (EC 2.7.8.5), encoded by INV104_RS11235.
- H2O + Phosphatidylglycerophosphate (13-methyltetradecanoyl, iso-C15) → Phosphatidylglycerol (13-methyltetradecanoyl, iso-C15) + phosphate in the cytosol. isopentadecanoyl-Phosphatidylglycerophosphate phosphohydrolase (EC 3.1.3.27), encoded by INV104_RS09590.
- Glycerol 3-phosphate + H+ + fa6coa,Iso-C16:0 CoA Isohexadecanoyl-CoA → 1-isohexadecanoyl-sn-glycerol 3-phosphate (14-methyl-pentadecanoyl, iso-C16) + CoA in the cytosol. isohexadecanoyl-glycerol-3-phosphate O-acyltransferase (EC 2.3.1.15), encoded by INV104_RS00225 and INV104_RS04120.
- 1-isohexadecanoyl-sn-glycerol 3-phosphate (14-methyl-pentadecanoyl, iso-C16) + fa6coa,Iso-C16:0 CoA Isohexadecanoyl-CoA → CoA + H+ + 1,2-diisohexadecanoyl-sn-glycerol 3-phosphate (14-methyl-pentadecanoyl, iso-C16) in the cytosol. isohexadecanoyl-1-acylglycerol-3-phosphate O-acyltransferase (EC 2.3.1.51), encoded by INV104_RS07915.
- CTP + H+ + 1,2-diisohexadecanoyl-sn-glycerol 3-phosphate (14-methyl-pentadecanoyl, iso-C16) → CDP-1,2-diisohexadecanoylglycerol (14-methyl-pentadecanoyl, iso-C16) + Diphosphate in the cytosol. isohexadecanoyl-phosphatidate cytidylyltransferase (EC 2.7.7.41), encoded by INV104_RS01300.
- CDP-1,2-diisohexadecanoylglycerol (14-methyl-pentadecanoyl, iso-C16) + Glycerol 3-phosphate → CMP + H+ + Phosphatidylglycerophosphate (14-methylpentadecanoyl, iso-C16) in the cytosol. isohexadecanoyl-CDPdiacylglycerolsn-glycerol-3-phosphate 3-phosphatidyltransferase (EC 2.7.8.5), encoded by INV104_RS11235.
- H2O + Phosphatidylglycerophosphate (14-methylpentadecanoyl, iso-C16) → Phosphatidylglycerol (14-methylpentadecanoyl, iso-C16) + phosphate in the cytosol. isohexadecanoyl-Phosphatidylglycerophosphate phosphohydrolase (EC 3.1.3.27), encoded by INV104_RS09590.
- Glycerol 3-phosphate + fa11coa, Iso-C17:0 CoA Isoheptadecanoyl-CoA → 1-isoheptadecanoyl-sn-glycerol 3-phosphate (15-methyl-hexadecanoyl, iso-C17) + CoA in the cytosol. isoheptadecanoyl-glycerol-3-phosphate O-acyltransferase (EC 2.3.1.15), encoded by INV104_RS04120 and INV104_RS00225.
- 1-isoheptadecanoyl-sn-glycerol 3-phosphate (15-methyl-hexadecanoyl, iso-C17) + fa11coa, Iso-C17:0 CoA Isoheptadecanoyl-CoA → CoA + 1,2-diisoheptadecanoyl-sn-glycerol 3-phosphate (15-methyl-hexadecanoyl, iso-C17) in the cytosol. isoheptadecanoyl-1-acylglycerol-3-phosphate O-acyltransferase (EC 2.3.1.51), encoded by INV104_RS07915.
- CTP + H+ + 1,2-diisoheptadecanoyl-sn-glycerol 3-phosphate (15-methyl-hexadecanoyl, iso-C17) → CDP-1,2-diisoheptadecanoylglycerol (15-methyl-hexadecanoyl, iso-C17) + Diphosphate in the cytosol. isoheptadecanoyl-phosphatidate cytidylyltransferase (EC 2.7.7.41), encoded by INV104_RS01300.
- CDP-1,2-diisoheptadecanoylglycerol (15-methyl-hexadecanoyl, iso-C17) + Glycerol 3-phosphate → CMP + H+ + Phosphatidylglycerophosphate (15-methyl-hexadecanoyl, iso-C17) in the cytosol. isoheptadecanoyl-CDPdiacylglycerolsn-glycerol-3-phosphate 3-phosphatidyltransferase (EC 2.7.8.5), encoded by INV104_RS11235.
- H2O + Phosphatidylglycerophosphate (15-methyl-hexadecanoyl, iso-C17) → Phosphatidylglycerol (15-methyl-hexadecanoyl, iso-C17) + phosphate in the cytosol. isoheptadecanoyl-Phosphatidylglycerophosphate phosphohydrolase (EC 3.1.3.27), encoded by INV104_RS09590.
- CDP-1,2-diisoheptadecanoylglycerol (15-methyl-hexadecanoyl, iso-C17) + L-serine → CMP + H+ + Phosphatidylserine (15-methyl-hexadecanoyl, iso-C17) in the cytosol. isoheptadecanoyl-CDPdiacylglycerol-serine O-phosphatidyltransferase (EC 2.7.8.8), no gene assigned.
- H+ + Phosphatidylserine (15-methyl-hexadecanoyl, iso-C17) → CO2 + Phosphatidylethanolamine (15-methyl-hexadecanoyl, iso-C17) in the cytosol. isoheptadecanoyl-phosphatidylserine decarboxylase (EC 4.1.1.65), no gene assigned.
- H2O + 1,2-diisoheptadecanoyl-sn-glycerol 3-phosphate (15-methyl-hexadecanoyl, iso-C17) → 1,2-Diisoheptadecanoyl-sn-glycerol + phosphate in the cytosol. isoheptadecanoyl-phosphatidic acid phosphatase (EC 3.1.3.4), no gene assigned.
- 1,2-Diisoheptadecanoyl-sn-glycerol + ATP → ADP + H+ + 1,2-diisoheptadecanoyl-sn-glycerol 3-phosphate (15-methyl-hexadecanoyl, iso-C17) in the cytosol. isoheptadecanoyl-Diacylglycerol kinase (EC 2.7.1.107), encoded by INV104_RS04860.
- CTP + Glycerol 3-phosphate + H+ → CDPglycerol + Diphosphate in the cytosol. glycerol-3-phosphate cytidylyltransferase (EC 2.7.7.39), no gene assigned.
- Glycerol 3-phosphate + NAD+ ⇌ Dihydroxyacetone phosphate + H+ + NADH in the cytosol. Glycerol-3-Phosphate Dehydrogenase (NAD) (EC 1.1.1.94), encoded by INV104_RS10580.
- Glycerol 3-phosphate + NADP+ → Dihydroxyacetone phosphate + H+ + NADPH in the cytosol. glycerol-3-phosphate dehydrogenase (NADP) (EC 1.1.1.94), encoded by INV104_RS10580.
- Glycerol 3-phosphate + O2 → Dihydroxyacetone phosphate + Hydrogen peroxide in the cytosol. glycerol 3 phosphate oxidase (EC 1.1.3.21), encoded by INV104_RS11050.
- Acetyl-CoA + H2O + 2,3,4,5-Tetrahydrodipicolinate ⇌ N Acetyl L 2 amino 6 oxopimelate + CoA in the cytosol. apolipoprotein N acyl transferase (EC 2.3.1.-), encoded by 869269.3.40.peg.
- 1,2-Diacyl-sn-glycerol (didodecanoyl, n-C12:0) + ATP → ADP + H+ + 1,2-didodecanoyl-sn-glycerol 3-phosphate in the cytosol. diacylglycerol kinase (n-C12:0) (EC 2.7.1.107), encoded by INV104_RS04860.
- 1,2-Diacyl-sn-glycerol (ditetradecanoyl, n-C14:0) + ATP → ADP + H+ + 1,2-ditetradecanoyl-sn-glycerol 3-phosphate in the cytosol. diacylglycerol kinase (n-C14:0) (EC 2.7.1.107), encoded by INV104_RS04860.
- 1,2-Diacyl-sn-glycerol (ditetradec-7-enoyl, n-C14:1) + ATP → ADP + H+ + 1,2-ditetradec-7-enoyl-sn-glycerol 3-phosphate in the cytosol. diacylglycerol kinase (n-C14:1) (EC 2.7.1.107), encoded by INV104_RS04860.
- 1,2-Diacyl-sn-glycerol (dihexadecanoyl, n-C16:0) + ATP → ADP + H+ + 1,2-dihexadecanoyl-sn-glycerol 3-phosphate in the cytosol. diacylglycerol kinase (n-C16:0) (EC 2.7.1.107), encoded by INV104_RS04860.
- 1,2-Diacyl-sn-glycerol (dihexadec-9-enoyl, n-C16:1) + ATP → ADP + H+ + 1,2-dihexadec-9-enoyl-sn-glycerol 3-phosphate in the cytosol. diacylglycerol kinase (n-C16:1) (EC 2.7.1.107), encoded by INV104_RS04860.
- 1,2-Diacyl-sn-glycerol (dioctadec-11-enoyl, n-C18:1) + ATP → ADP + H+ + 1,2-dioctadec-11-enoyl-sn-glycerol 3-phosphate in the cytosol. diacylglycerol kinase (n-C18:1) (EC 2.7.1.107), encoded by INV104_RS04860.
- sn-Glycero-3-phosphocholine + H2O → Choline + Glycerol 3-phosphate + H+ in the cytosol. Glycerophosphodiester Phosphodiesterase (Glycerophosphocholine) (EC 3.1.4.2, 3.1.4.46), encoded by INV104_RS04995.
- sn-Glycero-3-phosphoethanolamine + H2O → Ethanolamine + Glycerol 3-phosphate + H+ in the cytosol. Glycerophosphodiester phosphodiesterase (Glycerophosphoethanolamine) (EC 3.1.4.46), encoded by INV104_RS04995.
- Glycerophosphoglycerol + H2O → Glycerol 3-phosphate + Glycerol + H+ in the cytosol. Glycerophosphodiester phosphodiesterase (Glycerophosphoglycerol) (EC 3.1.4.46), encoded by INV104_RS04995.
- 1,2-Dianteisopentadecanoyl-sn-glycerol + ATP → ADP + H+ + 1,2-dianteisopentadecanoyl-sn-glycerol 3-phosphate (12-methyl-tetradecanoyl, anteiso-C15) in the cytosol. anteisopentadecanoyl-Diacylglycerol kinase (EC 2.7.1.107), encoded by INV104_RS04860.
- 1,2-Diisohexadecanoyl-sn-glycerol + ATP → ADP + H+ + 1,2-diisohexadecanoyl-sn-glycerol 3-phosphate (14-methyl-pentadecanoyl, iso-C16) in the cytosol. isohexadecanoyl-Diacylglycerol kinase (EC 2.7.1.107), encoded by INV104_RS04860.
- 1,2-Diisopentadecanoyl-sn-glycerol + ATP → ADP + H+ + 1,2-diisopentadecanoyl-sn-glycerol 3-phosphate (13-methyl-tetradecanoyl, iso-C15) in the cytosol. isopentadecanoyl-Diacylglycerol kinase (EC 2.7.1.107), encoded by INV104_RS04860.
- 1,2-Diisotetradecanoyl-sn-glycerol + ATP → ADP + H+ + 1,2-diisotetradecanoyl-sn-glycerol 3-phosphate (12-methyl-tridecanoyl, iso-C14) in the cytosol. isotetradecanoyl-Diacylglycerol kinase (EC 2.7.1.107), encoded by INV104_RS04860.

Subsystem: Glycerophospholipid metabolism